The Consensus Genome-Scale Metabolic Model of Yeast (cumbof/muODE): Biotin metabolism
Organism: Saccharomyces cerevisiae S288C
5 reactions and 4 genes.

reaction | equation | compartment | EC | gene rule | PMID
r_0094: 8-amino-7-oxononanoate synthase | H+ + L-alanine + pimeloyl-CoA => 8-amino-7-oxononanoate + carbon dioxide + coenzyme A | cytoplasm | - | - | 16269718
r_0146: adenosylmethionine-8-amino-7-oxononanoate transaminase | 8-amino-7-oxononanoate + S-adenosyl-L-methionine <=> 7,8-diaminononanoate + S-adenosyl-4-methylthio-2-oxobutanoate | cytoplasm | 2.6.1.62 | BIO3 | -
r_0335: dethiobiotin synthase | 7,8-diaminononanoate + ATP + carbon dioxide <=> ADP + dethiobiotin + 3 H+ + phosphate | cytoplasm | 6.3.3.3 | BIO4 | -
r_0229: biotin synthase | dethiobiotin + polysulphur <=> biotin + 2 H+ | cytoplasm | 2.8.1.6 | BIO2 | -
r_0230: biotin-[acetyl-CoA-carboxylase] ligase | ATP + biotin + H+ => biotinyl-5'-AMP + diphosphate | cytoplasm | 6.3.4.-, 6.3.4.10, 6.3.4.11, 6.3.4.15, 6.3.4.9 | BPL1 | 9688262

Genes: BIO3, BIO2, BPL1, BIO4